One subsystem of AGORA2 Streptococcus pneumoniae SP14 BS292, a genome-scale metabolic model of Streptococcus pneumoniae SP14 BS292, version 2.01: 7 reactions and 2 genes.

1. Ferrochelatase, Cytosol
   Fe2+ + Protoporphyrin -> 2 H+ + Protoheme  (cytosol)
   Genes: CGSSP14BS292_RS22020

2. glutamate-1-semialdehyde aminotransferase, EC 5.4.3.8
   L-Glutamate 1-semialdehyde <-> 5-Amino-4-oxopentanoate  (cytosol)

3. Porphobilinogen Synthase, EC 4.2.1.24
   2 5-Amino-4-oxopentanoate -> 2 H2O + H+ + Porphobilinogen  (cytosol)

4. Hydroxymethylbilane Synthase, EC 2.5.1.61, 4.3.1.8
   H2O + 4 Porphobilinogen -> Hydroxymethylbilane + 4 Ammonium  (cytosol)

5. Uroporphyrinogen-Iii Synthase, EC 4.2.1.75
   Hydroxymethylbilane -> H2O + Uroporphyrinogen III  (cytosol)

6. Uroporphyrinogen Decarboxylase (Uroporphyrinogen Iii), EC 4.1.1.37
   4 H+ + Uroporphyrinogen III -> 4 CO2 + Coproporphyrinogen III  (cytosol)

7. Coproporphyrinogen Oxidase (O2 Required), EC 1.3.3.3
   Coproporphyrinogen III + 2 H+ + O2 -> 2 CO2 + 2 H2O + Protoporphyrinogen IX  (cytosol)
   Genes: CGSSP14BS292_RS16815

Subsystem: Heme synthesis